lane122s000600_bin.3.p (franciscozorrilla/soil_auxo): ATP-driven transport
Organism: an organism or community that the file does not name
3 reactions and 4 genes.
The model file names no subsystems; reactions are grouped by the subsystem or pathway that their identifiers have in BiGG, VMH, KEGG or MetaCyc, so a group may be only a fragment of its pathway.

1. L-arginine transport via ABC system, EC 3.6.3.21
   L-Arginine [extracellular space] + ATP [cytosol] + H2O [cytosol] → ADP [cytosol] + L-Arginine [cytosol] + H+ [cytosol] + Phosphate [cytosol]
   Genes: NODE_528_length_1663_cov_1_703026_2
   Rhea 29879, 29880; MetaNetX MNXR95952

2. TAGabc
   ATP [cytosol] + H2O [cytosol] + D-Tagaturonate [extracellular space] → ADP [cytosol] + 2 H+ [cytosol] + Phosphate [cytosol] + D-Tagaturonate [cytosol]

3. L-threonine transport via ABC system
   ATP [cytosol] + H2O [cytosol] + L-Threonine [extracellular space] → ADP [cytosol] + H+ [cytosol] + Phosphate [cytosol] + L-Threonine [cytosol]
   Genes: NODE_499_length_1875_cov_1_536151_1 and NODE_499_length_1875_cov_1_536151_2 and NODE_499_length_1875_cov_1_536151_4
   MetaNetX MNXR104849